Methionine Metabolism in Neorickettsia sennetsu str Miyayama
Subsystem of EMBL GEMs Neorickettsia sennetsu str Miyayama, a genome-scale metabolic model of Neorickettsia sennetsu str Miyayama. It holds 4 reactions and 1 gene.
The model file names no subsystems; reactions are grouped by the subsystem or pathway that their identifiers have in BiGG, VMH, KEGG or MetaCyc, so a group may be only a fragment of its pathway.

reaction | equation | compartment | EC | gene rule | PMID
CYTOM: Cytosine 5 methyltransferase | S-Adenosyl-L-methionine + Cytosine ⇌ S-Adenosyl-L-homocysteine + H+ + 5-Methylcytosine | cytosol | 2.1.1.37 | - | -
METAT: Methionine adenosyltransferase | ATP + H2O + L-Methionine → S-Adenosyl-L-methionine + Phosphate + Diphosphate | cytosol | 2.5.1.6 | WP_011451878.1 | -
METOX2s: Methionine oxidation 2 (spontaneous) | Hydrogen peroxide + L-Methionine → H2O + L-methionine-R-sulfoxide | cytosol | - | none (spontaneous) | -
METSOXR2: L-methionine-R-sulfoxide reductase | L-methionine-R-sulfoxide + Reduced thioredoxin → H2O + L-Methionine + Oxidized thioredoxin | cytosol | 1.8.4.14 | - | -